Biosynthesis of vancomycin group antibiotics in Riemerella anatipestifer (strain ATCC 11845 / DSM 15868 / JCM 9532 / NCTC 11014)
Subsystem of Path2Models BMID000000142724, a genome-scale metabolic model of Riemerella anatipestifer (strain ATCC 11845 / DSM 15868 / JCM 9532 / NCTC 11014). It holds 1 reaction and 1 gene.
The model assigns no subsystems; reactions are grouped by the KEGG pathway of their KEGG reaction, so a group may be only a fragment of its pathway. Arrows are two-way because the pipeline did not curate directions.

- H2O + dTDP-4-dehydro-6-deoxy-alpha-D-glucose ⇌ dTDP-alpha-D-glucose in the intracellular. dTDPglucose 4,6-hydro-lyase (EC 4.2.1.46), encoded by RA0C_0973.